One subsystem of AGORA2 Streptococcus pneumoniae SV35, a genome-scale metabolic model of Streptococcus pneumoniae SV35, version 2.01: 5 reactions and 5 genes.

1. Hydroxymethylglutaryl CoA synthase, EC 2.3.3.10
   CoA + H+ + Hydroxymethylglutaryl-CoA ⇌ Acetoacetyl-CoA + Acetyl-CoA + H2O  (cytosol)
   Genes: CGSSPSV35_RS12410

2. Mevalonate Kinase (ATP) Cytosol
   ATP + (R)-mevalonate → (R)-5-phosphonatomevalonate(3-) + ADP + H+  (cytosol)
   Genes: CGSSPSV35_RS06320

3. Phosphomevalonate Kinase, Cytosol
   (R)-5-phosphonatomevalonate(3-) + ATP → (R)-5-Diphosphomevalonate + ADP  (cytosol)
   Genes: CGSSPSV35_RS06330

4. Diphosphomevalonate Decarboxylase, Cytosol
   (R)-5-Diphosphomevalonate + ATP → ADP + CO2 + Isopentenyl diphosphate + phosphate  (cytosol)
   Genes: CGSSPSV35_RS06325

5. Isopentenyl-Diphosphate D-Isomerase, EC 5.3.3.2
   Isopentenyl diphosphate ⇌ Dimethylallyl diphosphate  (cytosol)
   Genes: CGSSPSV35_RS06335

Subsystem: Squalene and cholesterol synthesis